One subsystem of 230a_03182016 (cdanielmachado/kefir_paper), a genome-scale metabolic model of an organism or community that the file does not name: 19 reactions and 11 genes.
The model file names no subsystems; reactions are grouped by the subsystem or pathway that their identifiers have in BiGG, VMH, KEGG or MetaCyc, so a group may be only a fragment of its pathway.

1. Adenylate kinase (Inorganic triphosphate), EC 2.7.4.3
   AMP + Inorganic triphosphate <=> ADP + Diphosphate  (cytosol)
   Genes: PROKKA_00932

2. Adenylate kinase (Inorganic triphosphate)
   AMP + Inorganic triphosphate <=> ADP + Diphosphate  (cytosol)
   Genes: PROKKA_00932

3. NCAIR synthetase and NCAIR mutase
   5-amino-1-(5-phospho-D-ribosyl)imidazole + ATP + Bicarbonate => 5-amino-1-(5-phospho-D-ribosyl)imidazole-4-carboxylate + ADP + H+ + Phosphate  (cytosol)
   Genes: PROKKA_00413

4. Aspartate carbamoyltransferase
   L-Aspartate + Carbamoyl phosphate => N-Carbamoyl-L-aspartate + H+ + Phosphate  (cytosol)
   Genes: PROKKA_01208

5. ATP pyridoxal 5'-phosphotransferase
   ATP + Pyridoxamine => ADP + Pyridoxamine 5'-phosphate + H+  (cytosol)
   Genes: PROKKA_01544

6. CMP deaminase, EC 3.5.4.12
   CMP + H2O + H+ => Ammonium + UMP  (cytosol)
   Genes: PROKKA_00227

7. CTP synthase  NH3, EC 6.3.4.2
   ATP + Ammonium + UTP => ADP + CTP + 2 H+ + Phosphate  (cytosol)
   Genes: PROKKA_00427

8. Deoxyribokinase
   ATP + Deoxyribose => 2-Deoxy-D-ribose 5-phosphate + ADP + H+  (cytosol)
   Genes: PROKKA_00617

9. Glutamyl-tRNA synthetase
   ATP + L-Glutamate + TRNA (Glu) => AMP + L-Glutamyl-tRNA(Glu) + Diphosphate  (cytosol)
   Genes: PROKKA_00817

10. 5-Methylcytosine aminohydrolase, EC 3.5.4.1
   5-Methylcytosine + H2O + H+ => Ammonium + Thymine  (cytosol)
   Genes: PROKKA_00873

11. NAD kinase dTTP
   DTTP + NAD+ <=> DTDP + NADP+ + H+  (cytosol)
   Genes: PROKKA_00605

12. Nucleoside triphosphate pyrophosphorylase (ditp)
   DITP(4-) + H2O => DIMP C10H12N4O7P + Diphosphate + H+  (cytosol)
   Genes: PROKKA_00753

13. Nucleoside triphosphate pyrophosphorylase (xtp)
   H2O + XTP => Diphosphate + Xanthosine 5'-phosphate + H+  (cytosol)
   Genes: PROKKA_00753

14. Nucleoside triphosphate pyrophosphorylase (dgtp)
   DGTP + H2O => DGMP + Diphosphate + H+  (cytosol)
   Genes: PROKKA_00753

15. Nucleoside triphosphate pyrophosphorylase (gtp)
   GTP + H2O => GMP + Diphosphate + H+  (cytosol)
   Genes: PROKKA_00753

16. Nucleoside triphosphate pyrophosphorylase (utp)
   H2O + UTP => Diphosphate + UMP + H+  (cytosol)
   Genes: PROKKA_00753

17. Nucleoside triphosphate pyrophosphorylase (itp)
   H2O + ITP => IMP + Diphosphate + H+  (cytosol)
   Genes: PROKKA_00753

18. Purine-nucleoside phosphorylase (Deoxyguanosine)
   Deoxyguanosine + Phosphate <=> 2-Deoxy-D-ribose 1-phosphate + Guanine  (cytosol)

19. Purine-nucleoside phosphorylase (Deoxyinosine)
   Deoxyinosine + Phosphate <=> 2-Deoxy-D-ribose 1-phosphate + Hypoxanthine  (cytosol)

Subsystem: Nucleotide Metabolism